One subsystem of 1262774.0 (lanl/friendlyNets), a genome-scale metabolic model of Clostridium sp. CAG:127: 3 reactions and 5 genes.
The model file names no subsystems; reactions are grouped by the subsystem or pathway that their identifiers have in BiGG, VMH, KEGG or MetaCyc, so a group may be only a fragment of its pathway.

1. Acetoacetate:CoA ligase (AMP-forming), EC 6.2.1.16
   Acetoacetate + ATP + CoA -> PPi + AMP + H+ + Acetoacetyl-CoA  (cytosol)
   Genes: CCZ09223.1 or CCZ09392.1 or CCZ09631.1

2. butanoyl-CoA:phosphate butanoyltransferase, EC 2.3.1.19
   Phosphate + Butyryl-CoA <-> Butanoylphosphate + CoA  (cytosol)
   Genes: CCZ05442.1

3. ATP:butanoate 1-phosphotransferase, EC 2.7.2.7
   Butyrate + ATP <-> ADP + Butanoylphosphate  (cytosol)
   Genes: CCZ05441.1

Genes: CCZ09223.1, CCZ09392.1, CCZ09631.1, CCZ05442.1, CCZ05441.1

Subsystem: Butanoate metabolism